Lactobacillus pentosus KCA1 (Tjmoutinho/Lactobacillus): Glycolysis / Gluconeogenesis
Organism: Lactiplantibacillus pentosus KCA1
22 reactions and 41 genes.
The model file names no subsystems; reactions are grouped by the subsystem or pathway that their identifiers have in BiGG, VMH, KEGG or MetaCyc, so a group may be only a fragment of its pathway.

- ATP + Oxaloacetate -> ADP + CO2 + Phosphoenolpyruvate in the cytosol. ATP:oxaloacetate carboxy-lyase (transphosphorylating;phosphoenolpyruvate-forming) (EC 4.1.1.49), encoded by 1136177_._4_._peg_._2838.
- Oxaloacetate + ITP <-> CO2 + Phosphoenolpyruvate + IDP in the cytosol. ITP:oxaloacetate carboxy-lyase (adding ITP; phosphoenolpyruvate-forming) (EC 4.1.1.32), encoded by 1136177_._4_._peg_._994.
- ATP + Pyruvate <-> ADP + Phosphoenolpyruvate + H+ in the cytosol. ATP:pyruvate 2-O-phosphotransferase (EC 2.7.1.40), encoded by 1136177_._4_._peg_._1253.
- 2-Phospho-D-glycerate <-> H2O + Phosphoenolpyruvate in the cytosol. 2-phospho-D-glycerate hydro-lyase (phosphoenolpyruvate-forming) (EC 4.2.1.11), encoded by 1136177_._4_._peg_._228.
- H2O + Salicin-6P -> beta-D-Glucose 6-phosphate + Saligenin in the cytosol. Salicin 6-phosphate glucohydrolase (EC 3.2.1.86), encoded by (1136177_._4_._peg_._2214 or 1136177_._4_._peg_._2215 or 1136177_._4_._peg_._2429 or 1136177_._4_._peg_._2534 or 1136177_._4_._peg_._2936 or 1136177_._4_._peg_._2937 or 1136177_._4_._peg_._331) or (1136177_._4_._peg_._2214 or 1136177_._4_._peg_._2215 or 1136177_._4_._peg_._2429 or 1136177_._4_._peg_._2534 or 1136177_._4_._peg_._2936 or 1136177_._4_._peg_._2937 or 1136177_._4_._peg_._331).
- beta-D-Glucose 6-phosphate <-> D-fructose-6-phosphate in the cytosol. beta-D-Glucose 6-phosphate ketol-isomerase (EC 5.3.1.9), encoded by 1136177_._4_._peg_._1907.
- ATP + beta-D-Glucose <-> ADP + H+ + beta-D-Glucose 6-phosphate in the cytosol. ATP:beta-D-glucose 6-phosphotransferase (EC 2.7.1.1, 2.7.1.2), encoded by 1136177_._4_._peg_._954.
- D-glucose-6-phosphate <-> beta-D-Glucose 6-phosphate in the cytosol. alpha-D-Glucose 6-phosphate ketol-isomerase (EC 5.1.3.15, 5.3.1.9), encoded by 1136177_._4_._peg_._1907.
- NAD + Phosphate + Glyceraldehyde3-phosphate <-> NADH + H+ + 1,3-Bisphospho-D-glycerate in the cytosol. D-Glyceraldehyde-3-phosphate:NAD+ oxidoreductase(phosphorylating) (EC 1.2.1.12, 1.2.1.59), encoded by 1136177_._4_._peg_._225.
- ATP + 3-Phosphoglycerate <-> ADP + 1,3-Bisphospho-D-glycerate in the cytosol. ATP:3-phospho-D-glycerate 1-phosphotransferase (EC 2.7.2.3), encoded by 1136177_._4_._peg_._226.
- Oxaloacetate + GTP -> CO2 + GDP + Phosphoenolpyruvate in the cytosol. GTP:oxaloacetate carboxy-lyase (adding GTP;phosphoenolpyruvate-forming) (EC 4.1.1.32), encoded by 1136177_._4_._peg_._994.
- NAD + L-Lactate <-> NADH + Pyruvate + H+ in the cytosol. (S)-Lactate:NAD+ oxidoreductase (EC 1.1.1.27), encoded by (1136177_._4_._peg_._1852 or 1136177_._4_._peg_._1994 or 1136177_._4_._peg_._41 or 1136177_._4_._peg_._487 or 1136177_._4_._peg_._627) or (1136177_._4_._peg_._1852 or 1136177_._4_._peg_._1994 or 1136177_._4_._peg_._41 or 1136177_._4_._peg_._487 or 1136177_._4_._peg_._627).
- Pyruvate + TPP + H+ -> CO2 + 2-Hydroxyethyl-ThPP in the cytosol. pyruvate:thiamin diphosphate acetaldehydetransferase (decarboxylating) (EC 1.2.4.1, 2.2.1.6, 4.1.1.1), encoded by 1136177_._4_._peg_._411 or (1136177_._4_._peg_._1447 and 1136177_._4_._peg_._1448).
- Lipoamide + 2-Hydroxyethyl-ThPP <-> TPP + S-Acetyldihydrolipoamide in the cytosol. 2-(alpha-Hydroxyethyl)thiamine diphosphate:lipoamide (EC 1.2.4.1), encoded by 1136177_._4_._peg_._1447 and 1136177_._4_._peg_._1448.
- Acetyl-CoA + Dihydrolipoamide <-> CoA + S-Acetyldihydrolipoamide in the cytosol. acetyl-CoA:enzyme N6-(dihydrolipoyl)lysine S-acetyltransferase (EC 2.3.1.12), encoded by 1136177_._4_._peg_._1446.
- Glyceraldehyde3-phosphate <-> Glycerone-phosphate in the cytosol. D-glyceraldehyde-3-phosphate aldose-ketose-isomerase (EC 5.3.1.1), encoded by 1136177_._4_._peg_._227.
- 2 H+ + 2 Glucose-1-phosphate <-> D-Glucose + alpha-D-glucose-1,6-biphosphate in the cytosol. D-Glucose-1-phosphate:D-glucose-1-phosphate 6-phosphotransferase (EC 2.7.1.41), encoded by 1136177_._4_._peg_._2976 or 1136177_._4_._peg_._3006.
- D-Glucose <-> beta-D-Glucose in the cytosol. D-glucose 1-epimerase (EC 5.1.3.3), encoded by 1136177_._4_._peg_._1109 or 1136177_._4_._peg_._261 or 1136177_._4_._peg_._2899.
- H2O + Arbutin-6P -> Quinol + beta-D-Glucose 6-phosphate in the cytosol. Arbutin 6-phosphate glucohydrolase (EC 3.2.1.86), encoded by (1136177_._4_._peg_._2214 or 1136177_._4_._peg_._2215 or 1136177_._4_._peg_._2429 or 1136177_._4_._peg_._2534 or 1136177_._4_._peg_._2936 or 1136177_._4_._peg_._2937 or 1136177_._4_._peg_._331) or (1136177_._4_._peg_._2214 or 1136177_._4_._peg_._2215 or 1136177_._4_._peg_._2429 or 1136177_._4_._peg_._2534 or 1136177_._4_._peg_._2936 or 1136177_._4_._peg_._2937 or 1136177_._4_._peg_._331).
- 2-Phospho-D-glycerate <-> 3-Phosphoglycerate in the cytosol. 2-Phospho-D-glycerate 2,3-phosphomutase (EC 5.4.2.1, 5.4.2.11, 5.4.2.12), encoded by 1136177_._4_._peg_._2569 or 1136177_._4_._peg_._92.
- NAD + Ethanol <-> NADH + H+ + Acetaldehyde in the cytosol. Ethanol:NAD+ oxidoreductase (EC 1.1.1.1, 1.1.1.71), encoded by (1136177_._4_._peg_._1034 or 1136177_._4_._peg_._1196 or 1136177_._4_._peg_._1971 or 1136177_._4_._peg_._2467 or 1136177_._4_._peg_._2556 or 1136177_._4_._peg_._3064) or (1136177_._4_._peg_._1034 or 1136177_._4_._peg_._1196 or 1136177_._4_._peg_._1971 or 1136177_._4_._peg_._2467 or 1136177_._4_._peg_._2556 or 1136177_._4_._peg_._3064).
- Glucose-1-phosphate <-> D-glucose-6-phosphate in the cytosol. alpha-D-Glucose 1-phosphate 1,6-phosphomutase (EC 5.4.2.2, 5.4.2.5), encoded by 1136177_._4_._peg_._192 or (1136177_._4_._peg_._1495 or 1136177_._4_._peg_._1522).